Cardiolipin Biosynthesis CL(16:1(9Z)/18:1(9Z)/20:4(5Z,8Z,11Z,14Z)/20:4(8Z,11Z,14Z,17Z)) (SMP0098869, PW099892)

Organism: Drosophila melanogaster
Category: Metabolite Pathway / Metabolic

Summary
Cardiolipin (CL) is an important component of the inner mitochondrial membrane where it constitutes about 20% of the total lipid composition. It is essential for the optimal function of numerous enzymes that are involved in mitochondrial energy metabolism (Wikipedia). Cardiolipin biosynthesis occurs mainly in the mitochondria, but there also exists an alternative synthesis route for CDP-diacylglycerol that takes place in the endoplasmic reticulum. This second route may supplement this pathway. All membrane-localized enzymes are coloured dark green in the image. First, dihydroxyacetone phosphate (or glycerone phosphate) from glycolysis is used by the cytosolic enzyme glycerol-3-phosphate dehydrogenase [NAD(+)] to synthesize sn-glycerol 3-phosphate. Second, the mitochondrial outer membrane enzyme glycerol-3-phosphate acyltransferase esterifies an acyl-group to the sn-1 position of sn-glycerol 3-phosphate to form 1-acyl-sn-glycerol 3-phosphate (lysophosphatidic acid or LPA). Third, the enzyme 1-acyl-sn-glycerol-3-phosphate acyltransferase converts LPA into phosphatidic acid (PA or 1,2-diacyl-sn-glycerol 3-phosphate) by esterifying an acyl-group to the sn-2 position of the glycerol backbone. PA is then transferred to the inner mitochondrial membrane to continue cardiolipin synthesis. Fourth, magnesium-dependent phosphatidate cytidylyltransferase catalyzes the conversion of PA into CDP-diacylglycerol. Fifth, CDP-diacylglycerol--glycerol-3-phosphate 3-phosphatidyltransferase synthesizes phosphatidylglycerophosphate (PGP). Sixth, phosphatidylglycerophosphatase and protein-tyrosine phosphatase dephosphorylates PGP to form phosphatidylglycerol (PG). Last, cardiolipin synthase catalyzes the synthesis of cardiolipin by transferring a phosphatidyl group from a second CDP-diacylglycerol to PG. It requires a divalent metal cation cofactor.

Steps
1. NADH + Dihydroxyacetone phosphate + Hydrogen Ion => NAD + Glycerol 3-phosphate; catalyst: Glycerol-3-phosphate dehydrogenase [NAD(+)], cytoplasmic (Gpdh)
2. Palmitoleyl-CoA + Glycerol 3-phosphate => Coenzyme A + LPA(16:1(9Z)/0:0); catalyst: BcDNA.GH07066 (mino)
3. LPA(16:1(9Z)/0:0) + Oleoyl-CoA => PA(16:1(9Z)/18:1(9Z)) + Coenzyme A; catalyst: 1-acyl-sn-glycerol-3-phosphate acyltransferase (Agpat1)
4. Transport: PA(16:1(9Z)/18:1(9Z)) [Mitochondrial Outer Membrane] => PA(16:1(9Z)/18:1(9Z)) [Mitochondrial Inner Membrane]
5. PA(16:1(9Z)/18:1(9Z)) + Cytidine triphosphate => Pyrophosphate + CDP-DG(16:1(9Z)/18:1(9Z)); catalyst: Phosphatidate cytidylyltransferase (CdsA-RA); EC 2.7.7.41
6. Glycerol 3-phosphate + CDP-DG(16:1(9Z)/18:1(9Z)) => Cytidine monophosphate + PGP(16:1(9Z)/18:1(9Z)); catalyst: CDP-diacylglycerol--glycerol-3-phosphate 3-phosphatidyltransferase (PL D); EC 2.7.8.5
7. Water + PGP(16:1(9Z)/18:1(9Z)) => PG(16:1(9Z)/18:1(9Z)) + Phosphate; catalyst: Phosphatidylglycerophosphatase and protein-tyrosine phosphatase 1 (PTPMT1)
8. PG(16:1(9Z)/18:1(9Z)) + CDP-DG(20:4(5Z,8Z,11Z,14Z)/20:4(8Z,11Z,14Z,17Z)) => Cytidine monophosphate + CL(16:1(9Z)/18:1(9Z)/20:4(5Z,8Z,11Z,14Z)/20:4(8Z,11Z,14Z,17Z)); catalyst: Probable cardiolipin synthase (CMP-forming) (CLS)

Linked pathways
Glycolysis via Dihydroxyacetone phosphate

Proteins
Phosphatidate cytidylyltransferase (CdsA-RA, B6IDT4); BcDNA.GH07066 (mino, Q9Y137); 1-acyl-sn-glycerol-3-phosphate acyltransferase (Agpat1, Q9VYJ4); Glycerol-3-phosphate dehydrogenase [NAD(+)], cytoplasmic (Gpdh, Q9VML0); CDP-diacylglycerol--glycerol-3-phosphate 3-phosphatidyltransferase (PL D, Q9VE36); Phosphatidylglycerophosphatase and protein-tyrosine phosphatase 1 (PTPMT1, Q9VCI6); Probable cardiolipin synthase (CMP-forming) (CLS, Q9VBN4)

Metabolites
CDP-DG(16:1(9Z)/18:1(9Z)); CDP-DG(20:4(5Z,8Z,11Z,14Z)/20:4(8Z,11Z,14Z,17Z)); CL(16:1(9Z)/18:1(9Z)/20:4(5Z,8Z,11Z,14Z)/20:4(8Z,11Z,14Z,17Z)); Coenzyme A; Cytidine monophosphate; Cytidine triphosphate; Dihydroxyacetone phosphate; Glycerol 3-phosphate; Hydrogen Ion; LPA(16:1(9Z)/0:0); NAD; NADH; Oleoyl-CoA; PA(16:1(9Z)/18:1(9Z)); PG(16:1(9Z)/18:1(9Z)); PGP(16:1(9Z)/18:1(9Z)); Palmitoleyl-CoA; Phosphate; Pyrophosphate; Water

References
PMID 21676256, PMID 22409430, PMID 21985965, PMID 10731132, PMID 12537568, PMID 12537572